376_genome (pavan-kumar-s/community_modelling): fatty acid elongation -- saturated
Organism: an organism or community that the file does not name
60 reactions and 7 genes.

reaction | equation | compartment | EC | gene rule | PMID
rxn05324_c0: Dodecanoyl-[acyl-carrier protein]:malonyl-CoA C-acyltransferase(decarboxylating, oxoacyl- and enoyl-reducing) | H+ + NADH + (2E)-Dodecenoyl-[acp] -> NAD + Dodecanoyl-ACP | cytosol | 2.3.1.86 | NODE_8_175682_177280 | -
rxn05345_c0: dodecanoyl-[acyl-carrier-protein]:malonyl-[acyl-carrier-protein] C-acyltransferase (decarboxylating) | H+ + Dodecanoyl-ACP + Malonyl-acyl-carrierprotein- -> CO2 + 3-oxotetradecanoyl-acp + ACP | cytosol | 2.3.1.86 | NODE_8_175682_177280 or NODE_1_840636_839386 or NODE_10_102684_103895 or NODE_12_46972_45974 or NODE_4_289058_290056 | -
rxn05342_c0: (3R)-3-Hydroxytetradecanoyl-[acyl-carrier-protein]:NADP+ oxidoreductase | NADP + HMA <-> H+ + NADPH + 3-oxotetradecanoyl-acp | cytosol | 2.3.1.86 | NODE_8_175682_177280 or NODE_1_1380870_1381604 | -
rxn05329_c0: (3R)-3-Hydroxybutanoyl-[acyl-carrier-protein] hydro-lyase | (R)-3-Hydroxybutanoyl-[acyl-carrier protein] -> H2O + But-2-enoyl-[acyl-carrier protein] | cytosol | 4.2.1.59, 4.2.1.58, 4.2.1.60, 4.2.1.61 | NODE_2_903050_904432 | -
rxn05322_c0: Butyryl-[acyl-carrier protein]:malonyl-CoA C-acyltransferase(decarboxylating, oxoacyl- and enoyl-reducing) | H+ + NADH + But-2-enoyl-[acyl-carrier protein] -> NAD + Butyryl-ACP | cytosol | 2.3.1.86 | NODE_8_175682_177280 | -
rxn05346_c0: butyryl-[acyl-carrier protein]:malonyl-[acyl-carrier-protein] C-acyltransferase (decarboxylating) | H+ + Butyryl-ACP + Malonyl-acyl-carrierprotein- -> CO2 + 3-Oxohexanoyl-[acp] + ACP | cytosol | 2.3.1.86 | NODE_8_175682_177280 or NODE_1_840636_839386 or NODE_10_102684_103895 or NODE_12_46972_45974 or NODE_4_289058_290056 | -
rxn05337_c0: (3R)-3-Hydroxyhexanoyl-[acyl-carrier-protein]:NADP+ oxidoreductase | NADP + D-3-Hydroxyhexanoyl-[acp] <-> H+ + NADPH + 3-Oxohexanoyl-[acp] | cytosol | 2.3.1.86 | NODE_8_175682_177280 or NODE_1_1380870_1381604 | -
rxn07981_c0: 3-hydroxyacyl-[acyl-carrier-protein] dehydratase (n-C4:0) | (R)-3-Hydroxyacyl-[acyl-carrier protein] <-> H2O + But-2-enoyl-[acyl-carrier protein] | cytosol | 4.2.1.59, 4.2.1.58, 4.2.1.60, 4.2.1.61 | NODE_2_903050_904432 | -
rxn05330_c0: (3R)-3-Hydroxybutanoyl-[acyl-carrier-protein] hydro-lyase | D-3-Hydroxyhexanoyl-[acp] <-> H2O + (2E)-Hexenoyl-[acp] | cytosol | 4.2.1.59, 4.2.1.58, 4.2.1.60, 4.2.1.61 | NODE_8_175682_177280 or NODE_2_903050_904432 | -
rxn05326_c0: Hexanoyl-[acyl-carrier protein]:malonyl-CoA C-acyltransferase(decarboxylating, oxoacyl- and enoyl-reducing) | H+ + NADH + (2E)-Hexenoyl-[acp] -> NAD + Hexanoyl-ACP | cytosol | 2.3.1.86 | NODE_8_175682_177280 | -
rxn05350_c0: hexanoyl-[acyl-carrier protein]:malonyl-[acyl-carrier-protein] C-acyltransferase (decarboxylating) | H+ + Hexanoyl-ACP + Malonyl-acyl-carrierprotein- -> CO2 + 3-oxooctanoyl-acp + ACP | cytosol | 2.3.1.86 | NODE_8_175682_177280 or NODE_1_840636_839386 or NODE_10_102684_103895 or NODE_12_46972_45974 or NODE_4_289058_290056 | -
rxn05341_c0: (3R)-3-Hydroxyoctanoyl-[acyl-carrier-protein]:NADP+ oxidoreductase | NADP + (R)-3-Hydroxyoctanoyl-[acyl-carrier protein] <-> H+ + NADPH + 3-oxooctanoyl-acp | cytosol | 2.3.1.86 | NODE_8_175682_177280 or NODE_1_1380870_1381604 | -
rxn05357_c0: Hexanoyl-[acyl-carrier protein]:oxoacyl- and enoyl-reducing and thioester-hydrolysing) | H+ + NADPH + (2E)-Hexenoyl-[acp] -> NADP + Hexanoyl-ACP | cytosol | 2.3.1.86, 2.3.1.85 | NODE_8_175682_177280 | -
rxn05332_c0: (3R)-3-Hydroxypalmitoyl-[acyl-carrier-protein] hydro-lyase | R-3-hydroxypalmitoyl-acyl-carrierprotein- <-> H2O + (2E)-Hexadecenoyl-[acp] | cytosol | 4.2.1.59, 4.2.1.58, 4.2.1.60, 4.2.1.61 | NODE_8_175682_177280 or NODE_2_903050_904432 | -
rxn05328_c0: Hexadecanoyl-[acyl-carrier protein]:malonyl-CoA C-acyltransferase(decarboxylating, oxoacyl- and enoyl-reducing) | H+ + NADH + (2E)-Hexadecenoyl-[acp] -> NAD + hexadecanoyl-acp | cytosol | 2.3.1.86 | NODE_8_175682_177280 | -
rxn08392_c0: trans hexadecenoyl-[acp] reductase | H+ + NADH + (2E)-Hexadecenoyl-[acp] -> NAD + Palmitoyl-ACP | cytosol | 1.3.1.9 | - | -
rxn08001_c0: 3-oxoacyl-[acyl-carrier-protein] synthase (n-C18:0) | H+ + Malonyl-acyl-carrierprotein- + Palmitoyl-ACP -> CO2 + ACP + 3-Oxooctadecanoyl-[acyl-carrier protein] | cytosol | 2.3.1.179, 2.3.1.41 | NODE_1_840636_839386 or NODE_10_102684_103895 | -
rxn07992_c0: 3-oxoacyl-[acyl-carrier-protein] reductase (n-C18:0) | H+ + NADPH + 3-Oxooctadecanoyl-[acyl-carrier protein] <-> NADP + R-3-Hydroxyoctadecanoyl-acyl-carrierprotein- | cytosol | 1.1.1.100 | NODE_1_1380870_1381604 | -
rxn07979_c0: 3-hydroxyacyl-[acyl-carrier-protein] dehydratase (n-C18:0) | R-3-Hydroxyoctadecanoyl-acyl-carrierprotein- -> H2O + trans-octadec-2-enoyl-[acyl-carrier protein] | cytosol | 4.2.1.59, 4.2.1.58, 4.2.1.60, 4.2.1.61 | NODE_2_903050_904432 | -
rxn05334_c0: (3R)-3-Hydroxybutanoyl-[acyl-carrier-protein] hydro-lyase | (R)-3-Hydroxyoctanoyl-[acyl-carrier protein] -> H2O + (2E)-Octenoyl-[acp] | cytosol | 4.2.1.59, 4.2.1.58, 4.2.1.60, 4.2.1.61 | NODE_8_175682_177280 or NODE_2_903050_904432 | -
rxn05325_c0: Octanoyl-[acyl-carrier protein]:malonyl-CoA C-acyltransferase(decarboxylating, oxoacyl- and enoyl-reducing) | H+ + NADH + (2E)-Octenoyl-[acp] -> NAD + Octanoyl-ACP | cytosol | 2.3.1.86 | NODE_8_175682_177280 | -
rxn05343_c0: Octanoyl-[acyl-carrier protein]:malonyl-[acyl-carrier-protein] C-acyltransferase (decarboxylating) | H+ + Octanoyl-ACP + Malonyl-acyl-carrierprotein- -> CO2 + 3-oxodecanoyl-acp + ACP | cytosol | 2.3.1.86 | NODE_8_175682_177280 or NODE_1_840636_839386 or NODE_10_102684_103895 or NODE_12_46972_45974 or NODE_4_289058_290056 | -
rxn05338_c0: (3R)-3-Hydroxydecanoyl-[acyl-carrier-protein]:NADP+ oxidoreductase | H+ + NADPH + 3-oxodecanoyl-acp -> NADP + (R)-3-Hydroxydecanoyl-[acyl-carrier protein] | cytosol | 2.3.1.86 | NODE_8_175682_177280 or NODE_1_1380870_1381604 | -
rxn05333_c0: (3R)-3-Hydroxybutanoyl-[acyl-carrier-protein] hydro-lyase | (R)-3-Hydroxydecanoyl-[acyl-carrier protein] <-> H2O + (2E)-Decenoyl-[acp] | cytosol | 4.2.1.59, 4.2.1.58, 4.2.1.60, 4.2.1.61 | NODE_8_175682_177280 or NODE_2_903050_904432 | -
rxn05327_c0: Decanoyl-[acyl-carrier protein]:malonyl-CoA C-acyltransferase(decarboxylating, oxoacyl- and enoyl-reducing) | H+ + NADH + (2E)-Decenoyl-[acp] -> NAD + Decanoyl-ACP | cytosol | 2.3.1.86 | NODE_8_175682_177280 | -
rxn05348_c0: Decanoyl-[acyl-carrier protein]:malonyl-[acyl-carrier-protein] C-acyltransferase (decarboxylating) | H+ + Decanoyl-ACP + Malonyl-acyl-carrierprotein- -> CO2 + 3-oxododecanoyl-acp + ACP | cytosol | 2.3.1.86 | NODE_8_175682_177280 or NODE_1_840636_839386 or NODE_10_102684_103895 or NODE_12_46972_45974 or NODE_4_289058_290056 | -
rxn05340_c0: (3R)-3-Hydroxydodecanoyl-[acyl-carrier-protein]:NADP+ oxidoreductase | NADP + D-3-Hydroxydodecanoyl-[acp] <-> H+ + NADPH + 3-oxododecanoyl-acp | cytosol | 2.3.1.86 | NODE_8_175682_177280 or NODE_1_1380870_1381604 | -
rxn05352_c0: Octanoyl-[acyl-carrier protein]:malonyl-CoA C-acyltransferase(decarboxylating, oxoacyl- and enoyl-reducing and thioester-hydrolysing) | H+ + NADPH + (2E)-Octenoyl-[acp] -> NADP + Octanoyl-ACP | cytosol | 2.3.1.86, 2.3.1.85 | NODE_8_175682_177280 | -
rxn05335_c0: (3R)-3-Hydroxypalmitoyl-[acyl-carrier-protein] hydro-lyase | HMA <-> H2O + (2E)-Tetradecenoyl-[acp] | cytosol | 4.2.1.59, 4.2.1.58, 4.2.1.60, 4.2.1.61 | NODE_8_175682_177280 or NODE_2_903050_904432 | -
rxn05323_c0: Tetradecanoyl-[acyl-carrier protein]:malonyl-CoA C-acyltransferase(decarboxylating, oxoacyl- and enoyl-reducing) | H+ + NADH + (2E)-Tetradecenoyl-[acp] -> NAD + Myristoyl-ACP | cytosol | 2.3.1.86 | NODE_8_175682_177280 | -
rxn05344_c0: Tetradecanoyl-[acyl-carrier protein]:malonyl-[acyl-carrier-protein] C-acyltransferase (decarboxylating) | H+ + Myristoyl-ACP + Malonyl-acyl-carrierprotein- -> CO2 + 3-oxohexadecanoyl-acp + ACP | cytosol | 2.3.1.86 | NODE_8_175682_177280 or NODE_1_840636_839386 or NODE_10_102684_103895 or NODE_12_46972_45974 or NODE_4_289058_290056 | -
rxn05336_c0: (3R)-3-Hydroxypalmitoyl-[acyl-carrier-protein]:NADP+ oxidoreductase | NADP + R-3-hydroxypalmitoyl-acyl-carrierprotein- <-> H+ + NADPH + 3-oxohexadecanoyl-acp | cytosol | 2.3.1.86 | NODE_8_175682_177280 or NODE_1_1380870_1381604 | -
rxn05339_c0: (3R)-3-Hydroxybutanoyl-[acyl-carrier protein]:NADP+ oxidoreductase | NADP + (R)-3-Hydroxybutanoyl-[acyl-carrier protein] <-> H+ + NADPH + Acetoacetyl-ACP | cytosol | 2.3.1.86 | NODE_8_175682_177280 or NODE_1_1380870_1381604 | -
rxn05355_c0: Dodecanoyl-[acyl-carrier protein]: malonyl-CoA C-acyltransferase(decarboxylating, oxoacyl- and enoyl-reducing and thioester-hydrolysing) | H+ + NADPH + (2E)-Dodecenoyl-[acp] -> NADP + Dodecanoyl-ACP | cytosol | 2.3.1.86, 2.3.1.85 | NODE_8_175682_177280 | -
rxn05994_c0: acyl-[acyl-carrier-protein]:NAD+ oxidoreductase | H+ + NADH + trans-2,3-Dehydroacyl-[acyl-carrier protein] -> NAD + Acyl-[acyl-carrier protein] | cytosol | 1.3.1.9 | - | -
rxn06698_c0: (3R)-3-Hydroxypalmitoyl-[acyl-carrier protein] hydro-lyase | R-3-hydroxypalmitoyl-acyl-carrierprotein- <-> H2O + 2-Hexadecenoyl-[acyl-carrier protein] | cytosol | 4.2.1.59, 4.2.1.58, 4.2.1.60, 4.2.1.61 | NODE_2_903050_904432 | -
rxn07579_c0: rxn07579 | H+ + NADH + (2E)-Octadecenoyl-[acp] -> NAD + Stearoyl-[acyl-carrier protein] | cytosol | 1.3.1.9 | - | -
rxn07997_c0: 3-oxoacyl-[acyl-carrier-protein] synthase (n-C12:1) | H+ + Malonyl-acyl-carrierprotein- + cis-dec-3-enoyl-[acyl-carrier protein] -> CO2 + ACP + 3-oxo-cis-dodec-5-enoyl-[acyl-carrier protein] | cytosol | 2.3.1.179, 2.3.1.41 | NODE_1_840636_839386 or NODE_10_102684_103895 | -
rxn07987_c0: 3-oxoacyl-[acyl-carrier-protein] reductase (n-C12:1) | H+ + NADPH + 3-oxo-cis-dodec-5-enoyl-[acyl-carrier protein] <-> NADP + (R)-3-hydroxy-cis-dodec-5-enoyl-[acyl-carrier protein] | cytosol | 1.1.1.100 | NODE_1_1380870_1381604 | -
rxn07976_c0: 3-hydroxyacyl-[acyl-carrier-protein] dehydratase (n-C12:1) | (R)-3-hydroxy-cis-dodec-5-enoyl-[acyl-carrier protein] -> H2O + trans-3-cis-5-dodecenoyl-[acyl-carrier protein] | cytosol | 4.2.1.59, 4.2.1.58, 4.2.1.60, 4.2.1.61 | NODE_2_903050_904432 | -
rxn08386_c0: enoyl-[acyl-carrier-protein] reductase (NADH) (n-C12:1) | H+ + NADH + trans-3-cis-5-dodecenoyl-[acyl-carrier protein] <-> NAD + cis-dodec-5-enoyl-[acyl-carrier protein] | cytosol | 1.3.1.9 | - | -
rxn07998_c0: 3-oxoacyl-[acyl-carrier-protein] synthase (n-C14:1) | H+ + Malonyl-acyl-carrierprotein- + cis-dodec-5-enoyl-[acyl-carrier protein] -> CO2 + ACP + 3-oxo-cis-myristol-7-eoyl-[acyl-carrier protein] | cytosol | 2.3.1.179, 2.3.1.41 | NODE_1_840636_839386 or NODE_10_102684_103895 | -
rxn07989_c0: 3-oxoacyl-[acyl-carrier-protein] reductase (n-C14:1) | H+ + NADPH + 3-oxo-cis-myristol-7-eoyl-[acyl-carrier protein] <-> NADP + (R)-3-hydroxy-cis-myristol-7-eoyl-[acyl-carrier protein] | cytosol | 1.1.1.100 | NODE_1_1380870_1381604 | -
rxn07977_c0: 3-hydroxyacyl-[acyl-carrier-protein] dehydratase (n-C14:1) | (R)-3-hydroxy-cis-myristol-7-eoyl-[acyl-carrier protein] -> H2O + trans-3-cis-7-myristoleoyl-[acyl-carrier protein] | cytosol | 4.2.1.59, 4.2.1.58, 4.2.1.60, 4.2.1.61 | NODE_2_903050_904432 | -
rxn08390_c0: enoyl-[acyl-carrier-protein] reductase (NADH) (n-C14:1) | H+ + NADH + trans-3-cis-7-myristoleoyl-[acyl-carrier protein] <-> NAD + Tetradecenoyl-ACP | cytosol | 1.3.1.9 | - | -
rxn08000_c0: 3-oxoacyl-[acyl-carrier-protein] synthase (n-C16:1) | H+ + Malonyl-acyl-carrierprotein- + Tetradecenoyl-ACP -> CO2 + ACP + 3-oxo-cis-palm-9-eoyl-[acyl-carrier protein] | cytosol | 2.3.1.179, 2.3.1.41 | NODE_1_840636_839386 or NODE_10_102684_103895 | -
rxn07991_c0: 3-oxoacyl-[acyl-carrier-protein] reductase (n-C16:1) | H+ + NADPH + 3-oxo-cis-palm-9-eoyl-[acyl-carrier protein] <-> NADP + (R)-3-hydroxy-cis-palm-9-eoyl-[acyl-carrier protein] | cytosol | 1.1.1.100 | NODE_1_1380870_1381604 | -
rxn07978_c0: 3-hydroxyacyl-[acyl-carrier-protein] dehydratase (n-C16:1) | (R)-3-hydroxy-cis-palm-9-eoyl-[acyl-carrier protein] -> H2O + trans-3-cis-9-palmitoleoyl-[acyl-carrier protein] | cytosol | 4.2.1.59, 4.2.1.58, 4.2.1.60, 4.2.1.61 | NODE_2_903050_904432 | -
rxn08394_c0: enoyl-[acyl-carrier-protein] reductase (NADH) (n-C16:1) | H+ + NADH + trans-3-cis-9-palmitoleoyl-[acyl-carrier protein] <-> NAD + Hexadecenoyl-ACP | cytosol | 1.3.1.9 | - | -
rxn08002_c0: 3-oxoacyl-[acyl-carrier-protein] synthase (n-C18:1) | H+ + Malonyl-acyl-carrierprotein- + Hexadecenoyl-ACP -> CO2 + ACP + 3-oxo-cis-vacc-11-enoyl-[acyl-carrier protein] | cytosol | 2.3.1.179, 2.3.1.41 | NODE_1_840636_839386 or NODE_10_102684_103895 | -
rxn07993_c0: 3-oxoacyl-[acyl-carrier-protein] reductase (n-C18:1) | H+ + NADPH + 3-oxo-cis-vacc-11-enoyl-[acyl-carrier protein] <-> NADP + (R)-3-hydroxy-cis-vacc-11-enoyl-[acyl-carrier protein] | cytosol | 1.1.1.100 | NODE_1_1380870_1381604 | -
rxn07980_c0: 3-hydroxyacyl-[acyl-carrier-protein] dehydratase (n-C18:1) | (R)-3-hydroxy-cis-vacc-11-enoyl-[acyl-carrier protein] -> H2O + trans-3-cis-11-vacceoyl-[acyl-carrier protein] | cytosol | 4.2.1.59, 4.2.1.58, 4.2.1.60, 4.2.1.61 | NODE_2_903050_904432 | -
rxn08398_c0: enoyl-[acyl-carrier-protein] reductase (NADH) (n-C18:1) | H+ + NADH + trans-3-cis-11-vacceoyl-[acyl-carrier protein] <-> NAD + Octadecenoyl-ACP | cytosol | 1.3.1.9 | - | -
rxn13667_c0: b-ketoacyl synthetase (Iso-C14:0) | 12 H+ + 8 NADPH + 4 Malonyl-acyl-carrierprotein- + Iso-C6:0 ACP -> 4 CO2 + 4 H2O + 8 NADP + 4 ACP + Iso-C14:0 ACP | cytosol | 2.3.1.179, 2.3.1.41 | NODE_1_840636_839386 or NODE_10_102684_103895 | -
rxn13668_c0: b-ketoacyl synthetase (Iso-C15:0) | 12 H+ + 8 NADPH + 4 Malonyl-acyl-carrierprotein- + Iso-C7:0 ACP -> 4 CO2 + 4 H2O + 8 NADP + 4 ACP + iso-C15:0 ACP | cytosol | 2.3.1.179, 2.3.1.41 | NODE_1_840636_839386 or NODE_10_102684_103895 | -
rxn13669_c0: b-ketoacyl synthetase (C15:0) | 15 H+ + 10 NADPH + 5 Malonyl-acyl-carrierprotein- + Fatty Acid (n-C5:0 ACP) -> 5 CO2 + 5 H2O + 10 NADP + 5 ACP + pentadecanoyl-ACP (n-C15:0ACP) | cytosol | 2.3.1.179, 2.3.1.41 | NODE_1_840636_839386 or NODE_10_102684_103895 | -
rxn13671_c0: b-ketoacyl synthetase (Iso-C16:0) | 15 H+ + 10 NADPH + 5 Malonyl-acyl-carrierprotein- + Iso-C6:0 ACP -> 5 CO2 + 5 H2O + 10 NADP + 5 ACP + Iso-C16:0 ACP | cytosol | 2.3.1.179, 2.3.1.41 | NODE_1_840636_839386 or NODE_10_102684_103895 | -
rxn13673_c0: b-ketoacyl synthetase (C17:0) | 18 H+ + 12 NADPH + 6 Malonyl-acyl-carrierprotein- + Fatty Acid (n-C5:0 ACP) -> 6 CO2 + 6 H2O + 12 NADP + 6 ACP + heptadecanoyl-ACP (n-C17:0ACP) | cytosol | 2.3.1.179, 2.3.1.41 | NODE_1_840636_839386 or NODE_10_102684_103895 | -
rxn27984_c0: MALONYL-ACPDECARBOX-RXN | H+ + Malonyl-acyl-carrierprotein- -> CO2 + Acetyl-ACP | cytosol | 2.3.1.179, 2.3.1.41 | NODE_1_840636_839386 or NODE_10_102684_103895 | -
rxn05347_c0: Acyl-[acyl-carrier-protein]:malonyl-[acyl-carrier-protein] C-acyltransferase (decarboxylating) | H+ + Malonyl-acyl-carrierprotein- + Acetyl-ACP -> CO2 + Acetoacetyl-ACP + ACP | cytosol | 2.3.1.86 | NODE_8_175682_177280 or NODE_1_840636_839386 or NODE_10_102684_103895 or NODE_12_46972_45974 or NODE_4_289058_290056 | -

Genes: NODE_8_175682_177280, NODE_2_903050_904432, NODE_1_1380870_1381604, NODE_1_840636_839386, NODE_10_102684_103895, NODE_12_46972_45974, NODE_4_289058_290056